AGORA2 Vibrio campbellii HY01: Fatty acid oxidation
Organism: Vibrio campbellii HY01
8 reactions and 6 genes.

- Acetyl-CoA + Butanoyl-CoA <=> 3-Oxohexanoyl-CoA + CoA in the cytosol. acetyl-CoA C-acyltransferase (butanoyl-CoA) (r) (EC 2.3.1.16), encoded by Vibrio_campbellii_HY01__.RAST.CDS.1648 or (Vibrio_campbellii_HY01__.RAST.CDS.4314 or Vibrio_campbellii_HY01__.RAST.CDS.637) or (Vibrio_campbellii_HY01__.RAST.CDS.637 or Vibrio_campbellii_HY01__.RAST.CDS.4314 or Vibrio_campbellii_HY01__.RAST.CDS.425).
- Acetyl-CoA + Hexanoyl-CoA (n-C6:0CoA) <=> 3-Oxooctanoyl-CoA + CoA in the cytosol. acetyl-CoA C-acyltransferase (hexanoyl-CoA) (r) (EC 2.3.1.16), encoded by Vibrio_campbellii_HY01__.RAST.CDS.1648 or (Vibrio_campbellii_HY01__.RAST.CDS.4314 or Vibrio_campbellii_HY01__.RAST.CDS.637).
- Acetyl-CoA + Octanoyl-CoA (n-C8:0CoA) <=> 3-Oxodecanoyl-CoA + CoA in the cytosol. acetyl-CoA C-acyltransferase (octanoyl-CoA) (r) (EC 2.3.1.16), encoded by Vibrio_campbellii_HY01__.RAST.CDS.1648 or (Vibrio_campbellii_HY01__.RAST.CDS.4314 or Vibrio_campbellii_HY01__.RAST.CDS.637).
- Acetyl-CoA + Decanoyl-CoA (n-C10:0CoA) <=> 3-Oxododecanoyl-CoA + CoA in the cytosol. acetyl-CoA C-acyltransferase (decanoyl-CoA) (r) (EC 2.3.1.16), encoded by Vibrio_campbellii_HY01__.RAST.CDS.1648 or (Vibrio_campbellii_HY01__.RAST.CDS.4314 or Vibrio_campbellii_HY01__.RAST.CDS.637).
- Acetyl-CoA + Dodecanoyl-CoA (n-C12:0CoA) <=> 3-Oxotetradecanoyl-CoA + CoA in the cytosol. acetyl-CoA C-acyltransferase (dodecanoyl-CoA) (r) (EC 2.3.1.16), encoded by Vibrio_campbellii_HY01__.RAST.CDS.1648 or (Vibrio_campbellii_HY01__.RAST.CDS.4314 or Vibrio_campbellii_HY01__.RAST.CDS.637).
- Acetyl-CoA + Tetradecanoyl-CoA (n-C14:0CoA) <=> 3-oxopalmitoyl-CoA(4-) + CoA in the cytosol. acetyl-CoA C-acyltransferase (tetradecanoyl-CoA) (r) (EC 2.3.1.16), encoded by Vibrio_campbellii_HY01__.RAST.CDS.1648 or (Vibrio_campbellii_HY01__.RAST.CDS.637 or Vibrio_campbellii_HY01__.RAST.CDS.4314).
- acyl carrier protein + Acetyl-CoA <=> Acetyl-ACP + CoA in the cytosol. Acetyl Coenzyme A Acp Transacylase (EC 2.3.1.38), encoded by Vibrio_campbellii_HY01__.RAST.CDS.3808 and Vibrio_campbellii_HY01__.RAST.CDS.4545.
- acyl carrier protein + Malonyl-CoA <=> CoA + Malonyl-[acyl-carrier protein] in the cytosol. Malonyl Coenzyme A-Acp Transacylase (EC 2.3.1.85), no gene assigned.